Quek2008 - Genome-scale metabolic network of Mus musculus (ankueken/concordant_complexes): beta-Alanine metabolism
Organism: an organism or community that the file does not name
12 reactions.
The model file names no subsystems; reactions are grouped by the subsystem or pathway that their identifiers have in BiGG, VMH, KEGG or MetaCyc, so a group may be only a fragment of its pathway.

1. Malonyl-CoA carboxy-lyase (R00233_mt)
   Malonyl-CoA_mt [mitochondria] -> CO2_mt [cytosol] + Acetyl-CoA_mt [mitochondria]

2. Malonyl-CoA carboxy-lyase (R00233)
   Malonyl-CoA -> CO2 + Acetyl-CoA  (cytosol)

3. L-Aspartate 1-carboxy-lyase (R00489)
   L-Aspartate -> CO2 + beta-Alanine  (cytosol)

4. Propanoyl-CoA:(acceptor) 2,3-oxidoreductase (R00924_mt)
   FAD_mt + Propanoyl-CoA_mt <-> Propenoyl-CoA_mt + FADH2_mt  (mitochondria)

5. 3-Hydroxypropionyl-CoA hydro-lyase (R03045_mt)
   3-Hydroxypropionyl-CoA_mt [mitochondria] <-> H2O_mt [cytosol] + Propenoyl-CoA_mt [mitochondria]

6. beta-Aminopropion aldehyde:NAD+ oxidoreductase (R00904_mt)
   H2O_mt [cytosol] + NAD+_mt [mitochondria] + beta-Aminopropion aldehyde_mt [mitochondria] -> NADH_mt [cytosol] + H+_mt [cytosol] + beta-Alanine_mt [mitochondria]

7. 3-Aminopropanoate:2-oxoglutarate aminotransferase (R00908_mt)
   2-Oxoglutarate_mt [cytosol] + beta-Alanine_mt [mitochondria] <-> L-Glutamate_mt [mitochondria] + 3-Oxopropanoate_mt [mitochondria]

8. 3-Oxopropanoate:NAD+ oxidoreductase (decarboxylating, (R00705_mt)
   NAD+_mt [mitochondria] + CoA_mt [mitochondria] + 3-Oxopropanoate_mt [mitochondria] -> NADH_mt [cytosol] + CO2_mt [cytosol] + Acetyl-CoA_mt [mitochondria] + H+_mt [cytosol]

9. rxn02261 (R03158_mt)
   H2O_mt [cytosol] + 3-Hydroxypropionyl-CoA_mt [mitochondria] -> CoA_mt [mitochondria] + 3-Hydroxypropanoate_mt [mitochondria]

10. 3-Hydroxypropionyl-CoA hydro-lyase (R03045)
   3-Hydroxypropionyl-CoA <-> H2O + Propenoyl-CoA  (cytosol)

11. 1,3-Diaminopropane:oxygen oxidoreductase (deaminating) (R03139)
   H2O + Oxygen + 1,3-Diaminopropane -> NH3 + H2O2 + beta-Aminopropion aldehyde  (cytosol)

12. beta-Aminopropion aldehyde:NAD+ oxidoreductase (R00904)
   H2O + beta-Aminopropion aldehyde -> NADH + H+ + beta-Alanine  (cytosol)